KBase model GCF_000019525.1: Valine, leucine and isoleucine biosynthesis
Organism: Shewanella woodyi ATCC 51908
10 reactions and 8 genes.
The model file names no subsystems; reactions are grouped by the subsystem or pathway that their identifiers have in BiGG, VMH, KEGG or MetaCyc, so a group may be only a fragment of its pathway.

reaction | equation | compartment | EC | gene rule | PMID
(S)-2-Aceto-2-hydroxybutanoate:NADP+ oxidoreductase (isomerizing) | 2-Aceto-2-hydroxybutanoate <=> (R)-3-Hydroxy-3-methyl-2-oxopentanoate | cytosol | 1.1.1.86, 5.4.99.3 | SWOO_RS02270 | -
(R)-2,3-Dihydroxy-3-methylpentanoate:NADP+ oxidoreductase (isomerizing) | NADP + 2,3-Dihydroxy-3-methylvalerate <=> NADPH + H+ + (R)-3-Hydroxy-3-methyl-2-oxopentanoate | cytosol | 1.1.1.86 | SWOO_RS02270 | -
L-Valine:pyruvate aminotransferase | Pyruvate + L-Valine <=> L-Alanine + 3-Methyl-2-oxobutanoate | cytosol | 2.6.1.66 | SWOO_RS15790 | -
acetyl-CoA:3-methyl-2-oxobutanoate C-acetyltransferase (thioester-hydrolysing, carboxymethyl-forming) | H2O + Acetyl-CoA + 3-Methyl-2-oxobutanoate => CoA + H+ + 2-Isopropylmalate | cytosol | 2.3.3.13, 4.1.3.12 | SWOO_RS23345 | -
2-Isopropylmalate hydro-lyase | 2-Isopropylmalate <=> H2O + 2-Isopropylmaleate | cytosol | 4.2.1.33 | SWOO_RS23330 or SWOO_RS23335 or (SWOO_RS23335 and SWOO_RS23330) | -
3-Isopropylmalate hydro-lyase | 3-Isopropylmalate <=> H2O + 2-Isopropylmaleate | cytosol | 4.2.1.33 | SWOO_RS23330 or SWOO_RS23335 or (SWOO_RS23335 and SWOO_RS23330) | -
3-Isopropylmalate:NAD+ oxidoreductase | NAD + 3-Isopropylmalate <=> NADH + H+ + 2-isopropyl-3-oxosuccinate | cytosol | 1.1.1.85 | SWOO_RS23340 | -
L-Isoleucine:NAD+ oxidoreductase(deaminating) | H2O + NAD + L-Isoleucine <=> NADH + NH3 + H+ + 3MOP | cytosol | 1.4.1.9 | SWOO_RS13955 | -
(R)-2,3-Dihydroxy-3-methylpentanoate hydro-lyase | 2,3-Dihydroxy-3-methylvalerate => H2O + 3MOP | cytosol | 4.2.1.9 | SWOO_RS02295 | -
(R)-2,3-Dihydroxy-3-methylbutanoate:NADP+ oxidoreductase (isomerizing) | NADP + 2,3-Dihydroxy-isovalerate <=> NADPH + H+ + 2-Oxo-3-hydroxyisovalerate | cytosol | 1.1.1.86 | SWOO_RS02270 | -